Pathway: Phenylalanine, tyrosine and tryptophan biosynthesis - Helicobacter pylori Shi417
KEGG pathway hhr00400
Organism: Helicobacter pylori Shi417 (Prokaryotes > Bacteria > Campylobacterota > Helicobacter)
Projected from a reference pathway through KEGG orthologs, so not all of it need apply to this organism.
Class: Metabolism > Amino acid metabolism

Shikimate pathway, phosphoenolpyruvate + erythrose-4P => chorismate (module M00022, complete in this genome):
(1) Phosphoenolpyruvate + D-Erythrose 4-phosphate => 2-Dehydro-3-deoxy-D-arabino-heptonate 7-phosphate. Phosphoenolpyruvate + D-Erythrose 4-phosphate + H2O <=> 2-Dehydro-3-deoxy-D-arabino-heptonate 7-phosphate + Orthophosphate (R01826, EC 2.5.1.54). Catalysed by 3-deoxy-7-phosphoheptulonate synthase: HPSH417_00650.
(2) 2-Dehydro-3-deoxy-D-arabino-heptonate 7-phosphate => 3-Dehydroquinate. 2-Dehydro-3-deoxy-D-arabino-heptonate 7-phosphate <=> 3-Dehydroquinate + Orthophosphate (R03083, EC 4.2.3.4). Catalysed by 3-dehydroquinate synthase: aroB (HPSH417_01430).
(3) 3-Dehydroquinate <=> 3-Dehydroshikimate. 3-Dehydroquinate <=> 3-Dehydroshikimate + H2O (R03084, EC 4.2.1.10). Catalysed by 3-dehydroquinate dehydratase II: HPSH417_02045.
(4) 3-Dehydroshikimate <=> Shikimate. Shikimate + NADP+ <=> 3-Dehydroshikimate + NADPH + H+ (R02413, EC 1.1.1.25). Catalysed by shikimate dehydrogenase: aroE (HPSH417_06135).
(5) Shikimate => Shikimate 3-phosphate. ATP + Shikimate <=> ADP + Shikimate 3-phosphate (R02412, EC 2.7.1.71). Catalysed by shikimate kinase: aroK (HPSH417_00775).
(6) Shikimate 3-phosphate <=> 5-O-(1-Carboxyvinyl)-3-phosphoshikimate. Phosphoenolpyruvate + Shikimate 3-phosphate <=> Orthophosphate + 5-O-(1-Carboxyvinyl)-3-phosphoshikimate (R03460, EC 2.5.1.19). Catalysed by 3-phosphoshikimate 1-carboxyvinyltransferase: HPSH417_04955.
(7) 5-O-(1-Carboxyvinyl)-3-phosphoshikimate => Chorismate. 5-O-(1-Carboxyvinyl)-3-phosphoshikimate <=> Chorismate + Orthophosphate (R01714, EC 4.2.3.5). Catalysed by chorismate synthase: HPSH417_03210.

Tryptophan biosynthesis, chorismate => tryptophan (module M00023, complete in this genome):
(1) Chorismate => Anthranilate. Chorismate + Ammonia <=> Anthranilate + Pyruvate + H2O (R00985, EC 4.1.3.27). Catalysed by anthranilate synthase component I: HPSH417_06300; anthranilate synthase component II: HPSH417_06295. Alternatively: Chorismate + L-Glutamine <=> Anthranilate + Pyruvate + L-Glutamate (R00986, EC 4.1.3.27). Catalysed by anthranilate synthase component I: HPSH417_06300; anthranilate synthase component II: HPSH417_06295.
(2) Anthranilate <=> N-(5-Phospho-D-ribosyl)anthranilate. N-(5-Phospho-D-ribosyl)anthranilate + Diphosphate <=> Anthranilate + 5-Phospho-alpha-D-ribose 1-diphosphate (R01073, EC 2.4.2.18). Catalysed by anthranilate phosphoribosyltransferase: trpD (HPSH417_06290).
(3) N-(5-Phospho-D-ribosyl)anthranilate <=> 1-(2-Carboxyphenylamino)-1-deoxy-D-ribulose 5-phosphate (R03509, EC 5.3.1.24). Catalysed by indole-3-glycerol phosphate synthase / phosphoribosylanthranilate isomerase: HPSH417_06285.
(4) 1-(2-Carboxyphenylamino)-1-deoxy-D-ribulose 5-phosphate <=> Indoleglycerol phosphate. 1-(2-Carboxyphenylamino)-1-deoxy-D-ribulose 5-phosphate <=> Indoleglycerol phosphate + CO2 + H2O (R03508, EC 4.1.1.48). Catalysed by indole-3-glycerol phosphate synthase: HPSH417_01395; indole-3-glycerol phosphate synthase / phosphoribosylanthranilate isomerase: HPSH417_06285.
(5) Indoleglycerol phosphate <=> L-Tryptophan. L-Serine + Indoleglycerol phosphate <=> L-Tryptophan + D-Glyceraldehyde 3-phosphate + H2O (R02722, EC 4.2.1.20). Catalysed by tryptophan synthase alpha chain: trpA (HPSH417_06275); tryptophan synthase beta chain: HPSH417_06280.

Tyrosine biosynthesis, chorismate => HPP => tyrosine (module M00025, partly present):
(1) Chorismate <=> Prephenate (R01715, EC 5.4.99.5). Catalysed by chorismate mutase: HPSH417_01470.
(2) Prephenate <=> 3-(4-Hydroxyphenyl)pyruvate. Prephenate + NAD+ <=> 3-(4-Hydroxyphenyl)pyruvate + CO2 + NADH + H+ (R01728, EC 1.3.1.12). Catalysed by prephenate dehydrogenase: HPSH417_06790.
(3) 3-(4-Hydroxyphenyl)pyruvate <=> L-Tyrosine. L-Tyrosine + 2-Oxoglutarate <=> 3-(4-Hydroxyphenyl)pyruvate + L-Glutamate (R00734, EC 2.6.1.1). Catalysed by aspartate aminotransferase: HPSH417_03240.

Further reactions:
- Phenylpyruvate <=> L-Phenylalanine. L-Phenylalanine + 2-Oxoglutarate <=> Phenylpyruvate + L-Glutamate (R00694, EC 2.6.1.1). Catalysed by aspartate aminotransferase: HPSH417_03240.
- Indoleglycerol phosphate <=> Indole. Indoleglycerol phosphate <=> Indole + D-Glyceraldehyde 3-phosphate (R02340, EC 4.2.1.20). Catalysed by tryptophan synthase alpha chain: trpA; tryptophan synthase beta chain: HPSH417_06280.
- Indole => L-Tryptophan. L-Serine + Indole <=> L-Tryptophan + H2O (R00674, EC 4.2.1.20). Catalysed by tryptophan synthase alpha chain: trpA; tryptophan synthase beta chain: HPSH417_06280.

Modules complete in this genome:
- Shikimate pathway, phosphoenolpyruvate + erythrose-4P => chorismate (M00022)
- Tryptophan biosynthesis, chorismate => tryptophan (M00023)
